Cardiolipin Biosynthesis CL(18:0/20:2(11Z,14Z)/20:3(11Z,14Z,17Z)/18:4(6Z,9Z,12Z,15Z)) (SMP0651006)

Organism: Rattus norvegicus
Category: Metabolite Pathway / Metabolic
Propagated by homology from SMP

Summary
Cardiolipin (CL) is an important component of the inner mitochondrial membrane where it constitutes about 20% of the total lipid composition. It is essential for the optimal function of numerous enzymes that are involved in mitochondrial energy metabolism (Wikipedia). Cardiolipin biosynthesis occurs mainly in the mitochondria, but there also exists an alternative synthesis route for CDP-diacylglycerol that takes place in the endoplasmic reticulum. This second route may supplement this pathway. All membrane-localized enzymes are coloured dark green in the image. First, dihydroxyacetone phosphate (or glycerone phosphate) from glycolysis is used by the cytosolic enzyme glycerol-3-phosphate dehydrogenase [NAD(+)] to synthesize sn-glycerol 3-phosphate. Second, the mitochondrial outer membrane enzyme glycerol-3-phosphate acyltransferase esterifies an acyl-group to the sn-1 position of sn-glycerol 3-phosphate to form 1-acyl-sn-glycerol 3-phosphate (lysophosphatidic acid or LPA). Third, the enzyme 1-acyl-sn-glycerol-3-phosphate acyltransferase converts LPA into phosphatidic acid (PA or 1,2-diacyl-sn-glycerol 3-phosphate) by esterifying an acyl-group to the sn-2 position of the glycerol backbone. PA is then transferred to the inner mitochondrial membrane to continue cardiolipin synthesis. Fourth, magnesium-dependent phosphatidate cytidylyltransferase catalyzes the conversion of PA into CDP-diacylglycerol. Fifth, CDP-diacylglycerol--glycerol-3-phosphate 3-phosphatidyltransferase synthesizes phosphatidylglycerophosphate (PGP). Sixth, phosphatidylglycerophosphatase and protein-tyrosine phosphatase dephosphorylates PGP to form phosphatidylglycerol (PG). Last, cardiolipin synthase catalyzes the synthesis of cardiolipin by transferring a phosphatidyl group from a second CDP-diacylglycerol to PG. It requires a divalent metal cation cofactor.

References
PMID 15057822, PMID 22673903, PMID 15489334, PMID 15632090